Pathway: Sulfur metabolism - Corynebacterium glutamicum B253
KEGG pathway cgx00920
Organism: Corynebacterium glutamicum B253 (Prokaryotes > Bacteria > Actinomycetota > Corynebacterium)
Projected from a reference pathway through KEGG orthologs, so not all of it need apply to this organism.
Class: Metabolism > Energy metabolism

[Cysteine biosynthesis, serine => cysteine (module M00021, complete in this genome)]
Step 1: L-Serine => O-Acetyl-L-serine. L-Serine + Acetyl-CoA <=> O-Acetyl-L-serine + CoA (R00586, EC 2.3.1.30). Catalysed by serine O-acetyltransferase: SB89_12025.
Step 2: O-Acetyl-L-serine + Hydrogen sulfide => L-Cysteine. O-Acetyl-L-serine + Hydrogen sulfide <=> L-Cysteine + Acetate (R00897, EC 2.5.1.47). Catalysed by cysteine synthase: SB89_12020.

[Assimilatory sulfate reduction, sulfate => H2S (module M00176, partly present)]
Step 1: Sulfate <=> Adenylyl sulfate. ATP + Sulfate <=> Diphosphate + Adenylyl sulfate (R00529, EC 2.7.7.4). Catalysed by sulfate adenylyltransferase subunit 1: SB89_13245; sulfate adenylyltransferase subunit 2: SB89_13250.
Step 2: Adenylyl sulfate => 3'-Phosphoadenylyl sulfate. Reaction R00509. No gene is listed for this step.
Step 3: 3'-Phosphoadenylyl sulfate => Sulfite. Thioredoxin + 3'-Phosphoadenylyl sulfate <=> Thioredoxin disulfide + Sulfite + Adenosine 3',5'-bisphosphate (R02021, EC 1.8.4.8). Catalysed by phosphoadenosine phosphosulfate reductase: SB89_13255.
Step 4: Sulfite <=> Hydrogen sulfide. Hydrogen sulfide + 6 Oxidized ferredoxin + 3 H2O <=> Sulfite + 6 Reduced ferredoxin + 6 H+ (R00859, EC 1.8.7.1). Catalysed by sulfite reductase (ferredoxin): SB89_13260.

[Further reactions]
* 3'-Phosphoadenylyl sulfate => Adenylyl sulfate. 3'-Phosphoadenylyl sulfate + H2O <=> Adenylyl sulfate + Orthophosphate (R00508, EC 3.1.3.7). Catalysed by 3'(2'), 5'-bisphosphate nucleotidase: SB89_04480; bifunctional oligoribonuclease and PAP phosphatase NrnA: SB89_09040.
* O-Succinyl-L-homoserine + Hydrogen sulfide => Succinate + L-Homocysteine. O-Succinyl-L-homoserine + Hydrogen sulfide <=> L-Homocysteine + Succinate (R01288, EC 2.5.1.48). Catalysed by cystathionine gamma-synthase: SB89_11355.
* Thiosulfate => Sulfite. Thiosulfate + Cyanide ion <=> Sulfite + Thiocyanate (R01931, EC 2.8.1.1). Catalysed by thiosulfate/3-mercaptopyruvate sulfurtransferase: SB89_03700, SB89_07350, SB89_13060.
* L-Homoserine => O-Succinyl-L-homoserine. Succinyl-CoA + L-Homoserine <=> CoA + O-Succinyl-L-homoserine (R01777, EC 2.3.1.46). Catalysed by homoserine O-acetyltransferase/O-succinyltransferase: SB89_03465, SB89_04445.
* Alkanesulfonate => Sulfite. Alkanesulfonate + Reduced FMN + Oxygen <=> Aldehyde + FMN + Sulfite + H2O (R07210, EC 1.14.14.5). Catalysed by FMN reductase: SB89_08420; alkanesulfonate monooxygenase: SB89_05305, SB89_06345.
* Methanesulfonic acid => Sulfite. Methanesulfonic acid + Reduced FMN + Oxygen <=> FMN + Sulfite + H2O + Formaldehyde (R10206, EC 1.14.14.34, 1.14.14.5). Catalysed by FMN reductase: SB89_08420; alkanesulfonate monooxygenase: SB89_05305, SB89_06345.

[Other genes on the map]
* SB89_06360: ABC transporter substrate-binding protein [K15553]
* SB89_06350: ABC transporter permease [K15554]
* SB89_06355: sulfonate ABC transporter ATP-binding protein [K15555; EC 7.6.2.14]

[Modules complete in this genome]
* Cysteine biosynthesis, serine => cysteine (M00021)
